Metabolic pathways - Pectobacterium aquaticum (part 8 of 9)
KEGG pathway paqu01100
Organism: Pectobacterium aquaticum (Prokaryotes > Bacteria > Enterobacteria > Pectobacterium)
Projected from a reference pathway through KEGG orthologs, so not all of it need apply to this organism.

## Further reactions
3-Dehydro-L-gulonate <=> (4R,5S)-4,5,6-Trihydroxy-2,3-dioxohexanoate. 3-Dehydro-L-gulonate + NAD+ <=> (4R,5S)-4,5,6-Trihydroxy-2,3-dioxohexanoate + NADH + H+ (R02637, EC 1.1.1.130). Catalysed by 3-dehydro-L-gulonate 2-dehydrogenase: yiaK (DMB82_0017635).
3-Dehydro-L-gulonate <=> (4R,5S)-4,5,6-Trihydroxy-2,3-dioxohexanoate. 3-Dehydro-L-gulonate + NADP+ <=> (4R,5S)-4,5,6-Trihydroxy-2,3-dioxohexanoate + NADPH + H+ (R02639, EC 1.1.1.130). Catalysed by 3-dehydro-L-gulonate 2-dehydrogenase: yiaK.
3-Dehydro-L-gulonate <=> 3-Dehydro-L-gulonate 6-phosphate. 3-Dehydro-L-gulonate + ATP <=> 3-Dehydro-L-gulonate 6-phosphate + ADP (R07127, EC 2.7.1.53). Catalysed by L-xylulokinase: DMB82_0017650.
L-Xylulose <=> L-Xylulose 5-phosphate. ATP + L-Xylulose <=> ADP + L-Xylulose 5-phosphate (R01901, EC 2.7.1.53). Catalysed by L-xylulokinase: DMB82_0017650.
L-Xylulose <=> L-Xylulose 1-phosphate. ATP + L-Xylulose <=> ADP + L-Xylulose 1-phosphate (R01902, EC 2.7.1.5). Catalysed by rhamnulokinase: rhaB (DMB82_0002850).
L-Xylulose 1-phosphate <=> Glycolaldehyde. L-Xylulose 1-phosphate <=> Glycerone phosphate + Glycolaldehyde (R01785, EC 4.1.2.19). Catalysed by rhamnulose-1-phosphate aldolase: rhaD (DMB82_0002860).
L-Arabinose <=> L-Ribulose (R01761, EC 5.3.1.4). Catalysed by L-arabinose isomerase: araA (DMB82_0010870).
O-Succinyl-L-homoserine <=> 2-Oxobutanoate. O-Succinyl-L-homoserine + H2O <=> 2-Oxobutanoate + Succinate + Ammonia (R00999, EC 2.5.1.48). Catalysed by cystathionine gamma-synthase: metB.
O-Succinyl-L-homoserine <=> L-Homocysteine. O-Succinyl-L-homoserine + Hydrogen sulfide <=> L-Homocysteine + Succinate (R01288, EC 2.5.1.48). Catalysed by cystathionine gamma-synthase: metB.
3-Hydroxyanthranilate <=> Cinnavalininate. 2 3-Hydroxyanthranilate + 4 Oxygen <=> Cinnavalininate + 2 Superoxide + 2 Hydrogen peroxide + 2 H+ (R02670, EC 1.11.1.21). Catalysed by catalase-peroxidase: katG.
Nicotinate D-ribonucleotide <=> Nicotinate. Nicotinate D-ribonucleotide + Diphosphate + ADP + Orthophosphate <=> Nicotinate + 5-Phospho-alpha-D-ribose 1-diphosphate + ATP + H2O + H+ (R01724, EC 6.3.4.21). Catalysed by nicotinate phosphoribosyltransferase: pncB (DMB82_0009200).
Nicotinate <=> Nicotinamide. Nicotinamide + H2O <=> Nicotinate + Ammonia (R01268, EC 3.5.1.19). Catalysed by nicotinamidase/pyrazinamidase: pncA (DMB82_0011170).
Nicotinate D-ribonucleotide <=> Deamino-NAD+. Deamino-NAD+ + H2O <=> AMP + Nicotinate D-ribonucleotide (R03004, EC 3.6.1.22, 3.6.1.9). Catalysed by NAD+ diphosphatase: nudC (DMB82_0001055); nucleoside triphosphate diphosphatase: mazG.
Nicotinate D-ribonucleotide <=> Nicotinate D-ribonucleoside. Nicotinate D-ribonucleotide + H2O <=> Nicotinate D-ribonucleoside + Orthophosphate (R03346, EC 3.1.3.5). Catalysed by 5'-nucleotidase: DMB82_0016045; 5'-nucleotidase / UDP-sugar diphosphatase: ushA.
Nicotinate D-ribonucleoside <=> Nicotinate. Nicotinate D-ribonucleoside + Orthophosphate <=> Nicotinate + alpha-D-Ribose 1-phosphate + H+ (R02295, EC 2.4.2.1). Catalysed by purine-nucleoside phosphorylase: deoD.
NAD+ <=> NADP+. ATP + NAD+ <=> ADP + NADP+ (R00104, EC 2.7.1.23). Catalysed by NAD+ kinase: nadK (DMB82_0016535).
NAD+ <=> NADP+. NADPH + NAD+ <=> NADP+ + NADH (R00112, EC 1.6.1.1). Catalysed by NAD(P) transhydrogenase: sthA (DMB82_0000865).
NAD+ <=> Nicotinamide. NAD+ + Histone N6-acetyl-L-lysine + H2O <=> Nicotinamide + Histone-L-lysine + O-Acetyl-ADP-ribose + H+ (R10633, EC 2.3.1.286). Catalysed by NAD-dependent protein deacetylase/lipoamidase: cobB (DMB82_0011975).
NAD+ <=> Nicotinamide. NAD+ + Protein N6-acetyl-L-lysine + H2O <=> Nicotinamide + Protein lysine + O-Acetyl-ADP-ribose + H+ (R10634, EC 2.3.1.286). Catalysed by NAD-dependent protein deacetylase/lipoamidase: cobB.
NAD+ <=> NADP+. NADPH + NAD+ + H+ <=> NADP+ + NADH + H+ (R13176, EC 7.1.1.1). Catalysed by proton-translocating NAD(P)+ transhydrogenase subunit alpha: pntA (DMB82_0010485); proton-translocating NAD(P)+ transhydrogenase subunit beta: pntB (DMB82_0010490).
dGDP <=> dGTP. dGTP + Pyruvate <=> dGDP + Phosphoenolpyruvate (R01858, EC 2.7.1.40). Catalysed by pyruvate kinase: pykF, pyk.
dGDP <=> dGMP. ATP + dGMP <=> ADP + dGDP (R02090, EC 2.7.4.8). Catalysed by guanylate kinase: gmk.
dCDP <=> dCMP. ATP + dCMP <=> ADP + dCDP (R01665, EC 2.7.4.25). Catalysed by CMP/dCMP kinase: cmk.
L-Galactonate <=> D-Tagaturonate. L-Galactonate + NAD+ <=> D-Tagaturonate + NADH + H+ (R12146, EC 1.1.1.414). Catalysed by L-galactonate 5-dehydrogenase: DMB82_0000300.
L-Alanine <=> D-Alanine (R00401, EC 5.1.1.1). Catalysed by alanine racemase: alr (DMB82_0016735).
D-Arginine <=> 5-Guanidino-2-oxopentanoate. D-Arginine + 2-Oxo acid <=> 5-Guanidino-2-oxopentanoate + D-Amino acid (R02924, EC 2.6.1.21). Catalysed by D-alanine transaminase: DMB82_0006970.
Indole <=> L-Tryptophan. L-Serine + Indole <=> L-Tryptophan + H2O (R00674, EC 4.2.1.20). Catalysed by tryptophan synthase alpha chain: trpA; tryptophan synthase beta chain: trpB.
Pyridoxal phosphate <=> Pyridoxamine phosphate. Pyridoxamine phosphate + H2O + Oxygen <=> Pyridoxal phosphate + Ammonia + Hydrogen peroxide (R00277, EC 1.4.3.5). Catalysed by pyridoxamine 5'-phosphate oxidase: pdxH.
Pyridoxamine phosphate <=> Pyridoxamine. ATP + Pyridoxamine <=> ADP + Pyridoxamine phosphate (R02493, EC 2.7.1.35). Catalysed by pyridoxine kinase: pdxY.
D-Gluconic acid <=> D-Glucono-1,5-lactone. D-Glucono-1,5-lactone + H2O <=> D-Gluconic acid (R01519, EC 3.1.1.17). Catalysed by gluconolactonase: DMB82_0017630.
D-Gluconic acid <=> 6-Phospho-D-gluconate. ATP + D-Gluconic acid <=> ADP + 6-Phospho-D-gluconate (R01737, EC 2.7.1.12). Catalysed by gluconokinase: DMB82_0018995.
2-Dehydro-3-deoxy-D-gluconate <=> (4S)-4,6-Dihydroxy-2,5-dioxohexanoate. 2-Dehydro-3-deoxy-D-gluconate + NAD+ <=> (4S)-4,6-Dihydroxy-2,5-dioxohexanoate + NADH + H+ (R01542, EC 1.1.1.127). Catalysed by 2-dehydro-3-deoxy-D-gluconate 5-dehydrogenase: kduD (DMB82_0011460).
O-Phospho-L-serine <=> L-Cysteine. O-Phospho-L-serine + Hydrogen sulfide <=> L-Cysteine + Orthophosphate (R07274, EC 2.5.1.47). Catalysed by cysteine synthase: cysK.
Thiamine <=> Thiamin monophosphate. ATP + Thiamine <=> ADP + Thiamin monophosphate (R02134, EC 2.7.1.89). Catalysed by thiamine kinase: thiK (DMB82_0012030).
Thymine <=> Thymidine. Thymidine + Orthophosphate <=> Thymine + 2-Deoxy-D-ribose 1-phosphate (R01570, EC 2.4.2.2, 2.4.2.4). Catalysed by thymidine phosphorylase: deoA (DMB82_0003690); purine/pyrimidine-nucleoside phosphorylase: ppnP.
Thymidine <=> dTMP. ATP + Thymidine <=> ADP + dTMP (R01567, EC 2.7.1.21). Catalysed by thymidine kinase: DMB82_0011085.
dTTP <=> dTMP. dTTP + H2O <=> dTMP + Diphosphate (R11323, EC 3.6.1.9, 3.6.1.-). Catalysed by nucleoside triphosphate diphosphatase: mazG; nucleoside triphosphate pyrophosphatase: DMB82_0001290.
dTMP <=> Thymine. dTMP + H2O <=> Thymine + 2-Deoxy-D-ribose 1-phosphate (R12956, EC 3.2.2.10). Catalysed by pyrimidine/purine-5'-nucleotide nucleosidase: ppnN.
Thymidine <=> dTMP. dTMP + H2O <=> Thymidine + Orthophosphate (R01569, EC 3.1.3.5, 3.1.3.89). Catalysed by 5'-nucleotidase: DMB82_0016045; 5'-deoxynucleotidase: yfbR; 5'-nucleotidase / UDP-sugar diphosphatase: ushA.
7,8-Diaminononanoate <=> 8-Amino-7-(carboxyamino)nonanoate. 7,8-Diaminononanoate + CO2 <=> 8-Amino-7-(carboxyamino)nonanoate (R12933, EC 6.3.3.3). Catalysed by dethiobiotin synthetase: bioD.
3-Hydroxypimeloyl-CoA <=> 3-Oxopimeloyl-CoA. 3-Hydroxypimeloyl-CoA + NAD+ <=> 3-Oxopimeloyl-CoA + NADH + H+ (R05305, EC 1.1.1.35). Catalysed by 3-hydroxyacyl-CoA dehydrogenase / enoyl-CoA hydratase / 3-hydroxybutyryl-CoA epimerase: fadJ; 3-hydroxyacyl-CoA dehydrogenase / enoyl-CoA hydratase / 3-hydroxybutyryl-CoA epimerase / enoyl-CoA isomerase: fadB.
3-Oxopimeloyl-CoA <=> Glutaryl-CoA. 3-Oxopimeloyl-CoA + CoA <=> Glutaryl-CoA + Acetyl-CoA (R05586, EC 2.3.1.16). Catalysed by acetyl-CoA acyltransferase: fadI, fadA.
Biotin <=> Biotinyl-5'-AMP. ATP + Biotin <=> Diphosphate + Biotinyl-5'-AMP (R01074, EC 6.3.4.15). Catalysed by BirA family transcriptional regulator, biotin operon repressor / biotin---[acetyl-CoA-carboxylase] ligase: birA (DMB82_0000925).
Biotinyl-5'-AMP <=> Holo-[carboxylase]. Biotinyl-5'-AMP + Apo-[carboxylase] <=> AMP + Holo-[carboxylase] (R05145, EC 6.3.4.15). Catalysed by BirA family transcriptional regulator, biotin operon repressor / biotin---[acetyl-CoA-carboxylase] ligase: birA.
(S)-Allantoin <=> (R)(-)-Allantoin (R03925, EC 5.1.99.3). Catalysed by allantoin racemase: hpxA (DMB82_0003985).
Allantoate <=> (S)-Ureidoglycine. Allantoate + H2O <=> (S)-Ureidoglycine + Ammonia + CO2 (R02423, EC 3.5.3.9). Catalysed by allantoate deiminase: hpxK (DMB82_0004870).
Urea <=> Urea-1-carboxylate. ATP + Urea + HCO3- <=> ADP + Orthophosphate + Urea-1-carboxylate (R00774, EC 6.3.4.6). Catalysed by urea/guanidine carboxylase: uca (DMB82_0009655), uca (DMB82_0010220).
Urea-1-carboxylate <=> CO2. Urea-1-carboxylate + H2O <=> 2 CO2 + 2 Ammonia (R00005, EC 3.5.1.54). Catalysed by allophanate hydrolase: atzF (DMB82_0010215).
HCO3- <=> CO2. HCO3- + H+ <=> CO2 + H2O (R10092, EC 4.2.1.1). Catalysed by carbonic anhydrase: can (DMB82_0005660); carbonic anhydrase: DMB82_0001205.
(S)-Ureidoglycine <=> Glycine. (S)-Ureidoglycine + Glyoxylate <=> Glycine + Oxalureate (R10908, EC 2.6.1.112). Catalysed by (S)-ureidoglycine---glyoxylate transaminase: DMB82_0004865.
Maltose <=> D-Glucose. Maltose + H2O <=> 2 D-Glucose (R00028, EC 3.2.1.20). Catalysed by alpha-glucosidase: DMB82_0009835.
Maltose <=> D-Glucose. Amylose + n D-Glucose <=> n Maltose (R05196, EC 2.4.1.25). Catalysed by 4-alpha-glucanotransferase: malQ.
Tetrahydrobiopterin <=> 7,8-Dihydrobiopterin. Tetrahydrobiopterin + NADP+ <=> 7,8-Dihydrobiopterin + NADPH + H+ (R11765, EC 1.5.1.3). Catalysed by dihydrofolate reductase: folA.
O-Acetyl-L-serine <=> S-Sulfo-L-cysteine. O-Acetyl-L-serine + Thiosulfate <=> S-Sulfo-L-cysteine + Acetate (R03132, EC 2.5.1.144). Catalysed by S-sulfo-L-cysteine synthase (O-acetyl-L-serine-dependent): cysM (DMB82_0016360).
Naringenin <=> Naringenin 7-O-beta-D-glucoside. Naringenin 7-O-beta-D-glucoside + H2O <=> Naringenin + beta-D-Glucose (R13081, EC 3.2.1.21). Catalysed by beta-glucosidase: bglX.
L-2,4-Diaminobutanoate <=> 1,3-Diaminopropane. L-2,4-Diaminobutanoate <=> 1,3-Diaminopropane + CO2 (R07650, EC 4.1.1.86). Catalysed by L-2,4-diaminobutyrate decarboxylase: DMB82_0010760.
(S)-4-Hydroxymandelonitrile <=> Dhurrin. Dhurrin + H2O <=> (S)-4-Hydroxymandelonitrile + beta-D-Glucose (R10035, EC 3.2.1.21). Catalysed by beta-glucosidase: bglX.
Reduced FMN <=> FMN. Reduced FMN + NADP+ <=> FMN + NADPH + H+ (R05706, EC 1.5.1.39). Catalysed by FMN reductase [NAD(P)H]: DMB82_0001645.
Reduced FMN <=> Prenylated FMNH2. Dimethylallyl phosphate + Reduced FMN <=> Prenylated FMNH2 + Orthophosphate (R11225, EC 2.5.1.129). Catalysed by flavin prenyltransferase: DMB82_0007330.
L-Ribulose 5-phosphate <=> L-Ribulose. ATP + L-Ribulose <=> ADP + L-Ribulose 5-phosphate (R02439, EC 2.7.1.16). Catalysed by L-ribulokinase: DMB82_0010865.
S-(Hydroxymethyl)glutathione <=> S-Formylglutathione. S-(Hydroxymethyl)glutathione + NAD+ <=> S-Formylglutathione + NADH + H+ (R06983, EC 1.1.1.284). Catalysed by S-(hydroxymethyl)glutathione dehydrogenase / alcohol dehydrogenase: DMB82_0008625.
S-Formylglutathione <=> Formate. S-Formylglutathione + H2O <=> Formate + Glutathione (R00527, EC 3.1.2.12). Catalysed by S-formylglutathione hydrolase: fghA (DMB82_0008620).
Molybdoenzyme molybdenum cofactor <=> Guanylyl molybdenum cofactor. Molybdoenzyme molybdenum cofactor + GTP <=> Guanylyl molybdenum cofactor + Diphosphate (R11581, EC 2.7.7.77). Catalysed by molybdenum cofactor guanylyltransferase: mobA (DMB82_0020380).
5-Oxoproline <=> L-Glutamate. ATP + 5-Oxoproline + 2 H2O <=> ADP + Orthophosphate + L-Glutamate (R00251, EC 3.5.2.9). Catalysed by 5-oxoprolinase (ATP-hydrolysing) subunit A: pxpA (DMB82_0014290); 5-oxoprolinase (ATP-hydrolysing) subunit B: pxpB (DMB82_0014300); 5-oxoprolinase (ATP-hydrolysing) subunit C: DMB82_0014295.
Propanoate <=> Propanoyl-CoA. ATP + Propanoate + CoA <=> AMP + Diphosphate + Propanoyl-CoA (R00925, EC 6.2.1.1). Catalysed by acetyl-CoA synthetase: acs.
Propanoate <=> Propanoyl phosphate. ATP + Propanoate <=> ADP + Propanoyl phosphate (R01353, EC 2.7.2.1). Catalysed by acetate kinase: ackA.
D-Tagatose 6-phosphate <=> D-Tagatose 1,6-bisphosphate. D-Tagatose 6-phosphate + ATP <=> D-Tagatose 1,6-bisphosphate + ADP (R03236, EC 2.7.1.11). Catalysed by 6-phosphofructokinase 1: pfkA, DMB82_0011225.
D-Tagatose 1,6-bisphosphate <=> D-Glyceraldehyde 3-phosphate. D-Tagatose 1,6-bisphosphate <=> Glycerone phosphate + D-Glyceraldehyde 3-phosphate (R01069, EC 4.1.2.40). Catalysed by tagatose 1,6-diphosphate aldolase: DMB82_0011255.
D-Tagatose 6-phosphate <=> D-Tagatose 1,6-bisphosphate. CTP + D-Tagatose 6-phosphate <=> CDP + D-Tagatose 1,6-bisphosphate (R03237, EC 2.7.1.11). Catalysed by 6-phosphofructokinase 1: pfkA, DMB82_0011225.
D-Tagatose 6-phosphate <=> D-Tagatose 1,6-bisphosphate. UTP + D-Tagatose 6-phosphate <=> UDP + D-Tagatose 1,6-bisphosphate (R03238, EC 2.7.1.11). Catalysed by 6-phosphofructokinase 1: pfkA, DMB82_0011225.
D-Tagatose 6-phosphate <=> D-Tagatose 1,6-bisphosphate. ITP + D-Tagatose 6-phosphate <=> IDP + D-Tagatose 1,6-bisphosphate (R03239, EC 2.7.1.11). Catalysed by 6-phosphofructokinase 1: pfkA, DMB82_0011225.
myo-Inositol 4-phosphate <=> myo-Inositol. myo-Inositol 4-phosphate + H2O <=> myo-Inositol + Orthophosphate (R01186, EC 3.1.3.25). Catalysed by myo-inositol-1(or 4)-monophosphatase: suhB.
Agmatine <=> N-Carbamoylputrescine. Agmatine + H2O <=> N-Carbamoylputrescine + Ammonia (R01416, EC 3.5.3.12). Catalysed by agmatine deiminase: aguA (DMB82_0000665).
N-Carbamoylputrescine <=> Putrescine. N-Carbamoylputrescine + H2O <=> Putrescine + CO2 + Ammonia (R01152, EC 3.5.1.53). Catalysed by N-carbamoylputrescine amidase: aguB (DMB82_0000660).
4-Aminobutyraldehyde <=> 4-Aminobutanoate. 4-Aminobutyraldehyde + NAD+ + H2O <=> 4-Aminobutanoate + NADH + H+ (R02549, EC 1.2.1.19). Catalysed by aminobutyraldehyde dehydrogenase: patD.
Putrescine <=> 4-Aminobutyraldehyde. Putrescine + 2-Oxoglutarate <=> 4-Aminobutyraldehyde + L-Glutamate (R01155, EC 2.6.1.82). Catalysed by putrescine aminotransferase: ygjG.
3,4-Dihydroxymandelaldehyde <=> 3,4-Dihydroxyphenylethyleneglycol. 3,4-Dihydroxyphenylethyleneglycol + NAD+ <=> 3,4-Dihydroxymandelaldehyde + NADH + H+ (R04880, EC 1.1.1.1). Catalysed by S-(hydroxymethyl)glutathione dehydrogenase / alcohol dehydrogenase: DMB82_0008625; acetaldehyde dehydrogenase / alcohol dehydrogenase: adhE.
L-Glutamate 5-semialdehyde <=> L-Glutamate. L-Glutamate 5-semialdehyde + NAD+ + H2O <=> L-Glutamate + NADH + H+ (R00245, EC 1.2.1.88). Catalysed by RHH-type transcriptional regulator, proline utilization regulon repressor / proline dehydrogenase / delta 1-pyrroline-5-carboxylate dehydrogenase: putA.
3'-Phosphoadenylyl sulfate <=> Adenylyl sulfate. 3'-Phosphoadenylyl sulfate + H2O <=> Adenylyl sulfate + Orthophosphate (R00508, EC 3.1.3.7). Catalysed by 3'(2'), 5'-bisphosphate nucleotidase: cysQ (DMB82_0004340).
D-Galactose <=> D-Tagatose (R13545, EC 5.3.1.4). Catalysed by L-arabinose isomerase: araA.
Lactose <=> alpha-D-Glucose + D-Galactose. Lactose + H2O <=> alpha-D-Glucose + D-Galactose (R01678, EC 3.2.1.23). Catalysed by beta-galactosidase: DMB82_0013530.
Raffinose <=> Sucrose. Raffinose + H2O <=> D-Galactose + Sucrose (R01103, EC 3.2.1.22). Catalysed by alpha-galactosidase: DMB82_0003845.
Raffinose <=> Melibiose. Raffinose + H2O <=> Melibiose + D-Fructose (R02410, EC 3.2.1.26). Catalysed by beta-fructofuranosidase: DMB82_0001700.
Melibiose <=> D-Glucose. Melibiose + H2O <=> D-Galactose + D-Glucose (R01101, EC 3.2.1.22). Catalysed by alpha-galactosidase: DMB82_0003845.
Stachyose <=> D-Gal alpha 1->6D-Gal alpha 1->6D-Glucose. Stachyose + H2O <=> D-Gal alpha 1->6D-Gal alpha 1->6D-Glucose + D-Fructose (R03635, EC 3.2.1.26). Catalysed by beta-fructofuranosidase: DMB82_0001700.
D-Gal alpha 1->6D-Gal alpha 1->6D-Glucose <=> D-Galactose. D-Gal alpha 1->6D-Gal alpha 1->6D-Glucose + H2O <=> D-Galactose + Melibiose (R05549, EC 3.2.1.22). Catalysed by alpha-galactosidase: DMB82_0003845.
Raffinose <=> Stachyose. Stachyose + H2O <=> Raffinose + D-Galactose (R03634, EC 3.2.1.22). Catalysed by alpha-galactosidase: DMB82_0003845.
sn-Glycerol 3-phosphate <=> Glycerone phosphate. sn-Glycerol 3-phosphate + NAD+ <=> Glycerone phosphate + NADH + H+ (R00842, EC 1.1.1.94). Catalysed by glycerol-3-phosphate dehydrogenase (NAD(P)+): gpsA (DMB82_0019510).
sn-Glycerol 3-phosphate <=> Glycerone phosphate. sn-Glycerol 3-phosphate + NADP+ <=> Glycerone phosphate + NADPH + H+ (R00844, EC 1.1.1.94). Catalysed by glycerol-3-phosphate dehydrogenase (NAD(P)+): gpsA.
sn-Glycerol 3-phosphate <=> Glycerol. ATP + Glycerol <=> ADP + sn-Glycerol 3-phosphate (R00847, EC 2.7.1.30). Catalysed by glycerol kinase: glpK (DMB82_0000730).
sn-Glycerol 3-phosphate <=> Glycerone phosphate. sn-Glycerol 3-phosphate + FAD <=> Glycerone phosphate + FADH2 (R00848, EC 1.1.5.3). Catalysed by glycerol-3-phosphate dehydrogenase: glpD (DMB82_0018930), glpA (DMB82_0019020); glycerol-3-phosphate dehydrogenase subunit B: glpB (DMB82_0019015); glycerol-3-phosphate dehydrogenase subunit C: glpC (DMB82_0019010).
sn-Glycerol 3-phosphate <=> 1-Acyl-sn-glycerol 3-phosphate. Acyl phosphate + sn-Glycerol 3-phosphate <=> 1-Acyl-sn-glycerol 3-phosphate + Orthophosphate (R12241, EC 2.3.1.275). Catalysed by acyl phosphate:glycerol-3-phosphate acyltransferase: plsY (DMB82_0004385).
1-Organyl-2-lyso-sn-glycero-3-phosphocholine <=> 1-Radyl-2-acyl-sn-glycero-3-phosphocholine. 1-Radyl-2-acyl-sn-glycero-3-phosphocholine + H2O <=> 1-Organyl-2-lyso-sn-glycero-3-phosphocholine + Carboxylate (R07387, EC 3.1.1.4). Catalysed by phospholipase A1/A2: pldA.
1,2-Diacyl-sn-glycerol <=> Phosphatidate. ATP + 1,2-Diacyl-sn-glycerol <=> ADP + Phosphatidate (R02240, EC 2.7.1.107). Catalysed by diacylglycerol kinase (ATP): DMB82_0002970.
N-Acetyl-D-glucosamine 6-phosphate <=> D-Glucosamine 6-phosphate. N-Acetyl-D-glucosamine 6-phosphate + H2O <=> D-Glucosamine 6-phosphate + Acetate (R02059, EC 3.5.1.25). Catalysed by N-acetylglucosamine-6-phosphate deacetylase: nagA (DMB82_0014415).
N-Acetyl-D-glucosamine 6-phosphate <=> N-Acetylmuramic acid 6-phosphate. (R)-Lactate + N-Acetyl-D-glucosamine 6-phosphate <=> N-Acetylmuramic acid 6-phosphate + H2O (R08555, EC 4.2.1.126). Catalysed by N-acetylmuramic acid 6-phosphate etherase: murQ (DMB82_0005990).
3-(Methylthio)propanoate <=> 1,2-Dihydroxy-5-(methylthio)pent-1-en-3-one. 1,2-Dihydroxy-5-(methylthio)pent-1-en-3-one + Oxygen <=> 3-(Methylthio)propanoate + Formate + CO (R07363, EC 1.13.11.53). Catalysed by 1,2-dihydroxy-3-keto-5-methylthiopentene dioxygenase: DMB82_0004895.
Ethylene glycol <=> Glycolaldehyde. Ethylene glycol + NAD+ <=> Glycolaldehyde + NADH + H+ (R01781, EC 1.1.1.77). Catalysed by lactaldehyde reductase: fucO (DMB82_0003790).
Phytic acid <=> Inositol 1,2,3,5,6-pentakisphosphate. Phytic acid + H2O <=> Inositol 1,2,3,5,6-pentakisphosphate + Orthophosphate (R03372, EC 3.1.3.26). Catalysed by 4-phytase / acid phosphatase: DMB82_0019175.
Lactosylceramide <=> Globotriaosylceramide. H2O + Globotriaosylceramide <=> D-Galactose + Lactosylceramide (R05961, EC 3.2.1.22). Catalysed by alpha-galactosidase: DMB82_0003845.
Pectate <=> 4-(4-Deoxy-alpha-D-gluc-4-enuronosyl)-D-galacturonate. Pectate <=> 4-(4-Deoxy-alpha-D-gluc-4-enuronosyl)-D-galacturonate + Pectate (R02361, EC 4.2.2.2, 4.2.2.9). Catalysed by pectate lyase: DMB82_0006995, DMB82_0010195, DMB82_0018565, DMB82_0018570; pectate disaccharide-lyase: DMB82_0011465; pectate disaccharide-lyase: DMB82_0020540.
4-(4-Deoxy-alpha-D-gluc-4-enuronosyl)-D-galacturonate <=> 5-Dehydro-4-deoxy-D-glucuronate. 4-(4-Deoxy-alpha-D-gluc-4-enuronosyl)-D-galacturonate <=> 2 5-Dehydro-4-deoxy-D-glucuronate (R04382, EC 4.2.2.6). Catalysed by oligogalacturonide lyase: DMB82_0011585.
5-Dehydro-4-deoxy-D-glucuronate <=> (4S)-4,6-Dihydroxy-2,5-dioxohexanoate (R04383, EC 5.3.1.17). Catalysed by 4-deoxy-L-threo-5-hexosulose-uronate ketol-isomerase: kduI (DMB82_0018820).
Digalacturonate <=> 4-Deoxy-L-threo-hex-4-enopyranuronate. Digalacturonate <=> 4-Deoxy-L-threo-hex-4-enopyranuronate + D-Galacturonate (R13198, EC 4.2.2.6). Catalysed by oligogalacturonide lyase: DMB82_0011585.
4-Deoxy-L-threo-hex-4-enopyranuronate <=> 5-Dehydro-4-deoxy-D-glucuronate (R13196, EC 4.2.99.25). Catalysed by unsaturated pyranuronate lyase: DMB82_0011455.
CDP-diacylglycerol <=> Phosphatidylglycerophosphate. CDP-diacylglycerol + sn-Glycerol 3-phosphate <=> CMP + Phosphatidylglycerophosphate (R01801, EC 2.7.8.5). Catalysed by CDP-diacylglycerol---glycerol-3-phosphate 3-phosphatidyltransferase: pgsA (DMB82_0007780).
Phosphatidylglycerophosphate <=> Phosphatidylglycerol. Phosphatidylglycerophosphate + H2O <=> Phosphatidylglycerol + Orthophosphate (R02029, EC 3.1.3.27). Catalysed by phosphatidylglycerophosphatase A: pgpA (DMB82_0015210); phosphatidylglycerophosphatase B: pgpB (DMB82_0009770).
Cardiolipin <=> Phosphatidylglycerol. 2 Phosphatidylglycerol <=> Cardiolipin + Glycerol (R07390, EC 2.7.8.-). Catalysed by cardiolipin synthase A/B: cls (DMB82_0011040).
D-Glucose 6-phosphate <=> D-Glucose. ATP + D-Glucose <=> ADP + D-Glucose 6-phosphate (R00299, EC 2.7.1.2). Catalysed by glucokinase: glk.
D-Glucose 6-phosphate <=> D-Fructose 6-phosphate (R00771, EC 5.3.1.9). Catalysed by glucose-6-phosphate isomerase: pgi.
D-Ornithine <=> 5-Amino-2-oxopentanoic acid. D-Ornithine + 2-Oxo acid <=> 5-Amino-2-oxopentanoic acid + D-Amino acid (R02459, EC 2.6.1.21). Catalysed by D-alanine transaminase: DMB82_0006970.
Lactosylceramide <=> Glucosylceramide. Lactosylceramide + H2O <=> Glucosylceramide + D-Galactose (R03355, EC 3.2.1.23). Catalysed by beta-galactosidase: DMB82_0013530.
Glutathione <=> Cys-Gly. Glutathione + H2O <=> Cys-Gly + L-Glutamate (R00494, EC 3.4.19.13). Catalysed by gamma-glutamyltranspeptidase / glutathione hydrolase: ggt (DMB82_0000315).
Cys-Gly <=> Glycine + L-Cysteine. Cys-Gly + H2O <=> L-Cysteine + Glycine (R00899, EC 3.4.11.1, 3.4.11.2, 3.4.11.23, 3.4.13.-). Catalysed by leucyl aminopeptidase: pepA (DMB82_0001905); aminopeptidase N: pepN (DMB82_0009205); dipeptidase D: pepD (DMB82_0004945); PepB aminopeptidase: pepB (DMB82_0006160).
Glutathione <=> (5-L-Glutamyl)-L-amino acid. Glutathione + L-Amino acid <=> Cys-Gly + (5-L-Glutamyl)-L-amino acid (R01262, EC 2.3.2.2). Catalysed by gamma-glutamyltranspeptidase / glutathione hydrolase: ggt.
Glutathione <=> R-S-Glutathione. RX + Glutathione <=> Halide + R-S-Glutathione (R03522, EC 2.5.1.18). Catalysed by glutathione S-transferase: DMB82_0008615, DMB82_0008680, gstA (DMB82_0009745), DMB82_0012605, DMB82_0015445.
R-S-Glutathione <=> R-S-Cysteinylglycine. R-S-Glutathione + H2O <=> R-S-Cysteinylglycine + L-Glutamate (R03916, EC 2.3.2.2). Catalysed by gamma-glutamyltranspeptidase / glutathione hydrolase: ggt.
R-S-Cysteinylglycine <=> S-Substituted L-cysteine. R-S-Cysteinylglycine + H2O <=> S-Substituted L-cysteine + Glycine (R04951, EC 3.4.11.1, 3.4.11.2, 3.4.11.23, 3.4.13.-). Catalysed by leucyl aminopeptidase: pepA; aminopeptidase N: pepN; dipeptidase D: pepD; PepB aminopeptidase: pepB.
Glutathione disulfide <=> Glutathione. 2 Glutathione + NADP+ <=> Glutathione disulfide + NADPH + H+ (R00115, EC 1.8.1.7). Catalysed by glutathione reductase (NADPH): gorA (DMB82_0020080).
Glutathione <=> 5-Oxoproline + Cys-Gly. Glutathione <=> Cys-Gly + 5-Oxoproline (R11861, EC 4.3.2.7). Catalysed by glutathione-specific gamma-glutamylcyclotransferase: DMB82_0010045.
Glutathione disulfide <=> Glutathione. Hydrogen peroxide + 2 Glutathione <=> Glutathione disulfide + 2 H2O (R00274, EC 1.11.1.9). Catalysed by glutathione peroxidase: DMB82_0011955.
L-Fucose <=> L-Fucono-1,5-lactone. L-Fucose + NAD+ <=> L-Fucono-1,5-lactone + NADH + H+ (R08926, EC 1.1.1.122). Catalysed by D-threo-aldose 1-dehydrogenase: DMB82_0001160.
Pyridoxal <=> Pyridoxal phosphate. Pyridoxal phosphate + H2O <=> Pyridoxal + Orthophosphate (R00173, EC 3.1.3.74). Catalysed by pyridoxal phosphatase: DMB82_0014030; sugar-phosphatase / pyridoxal phosphatase: yigL.
4-Hydroxy-2-oxoglutarate <=> Glyoxylate. 4-Hydroxy-2-oxoglutarate <=> Pyruvate + Glyoxylate (R00470, EC 4.1.3.42). Catalysed by 2-dehydro-3-deoxyphosphogluconate aldolase / (4S)-4-hydroxy-2-oxoglutarate aldolase: DMB82_0011775.
L-Asparagine <=> L-Aspartate. ATP + L-Aspartate + Ammonia <=> AMP + Diphosphate + L-Asparagine (R00483, EC 6.3.1.1). Catalysed by aspartate--ammonia ligase: asnA (DMB82_0020470).
L-Asparagine <=> L-Aspartate. L-Asparagine + H2O <=> L-Aspartate + Ammonia (R00485, EC 3.5.1.1). Catalysed by L-asparaginase: ansA (DMB82_0011165), DMB82_0015350, DMB82_0018825; L-asparaginase / beta-aspartyl-peptidase: DMB82_0019725.
L-Asparagine <=> L-Aspartate. ATP + L-Aspartate + L-Glutamine + H2O <=> AMP + Diphosphate + L-Asparagine + L-Glutamate (R00578, EC 6.3.5.4). Catalysed by asparagine synthase (glutamine-hydrolysing): asnB (DMB82_0014425).
ITP <=> IDP. ITP + H2O <=> IDP + Orthophosphate (R00719, EC 3.6.1.73). Catalysed by inosine/xanthosine triphosphatase: yjjX (DMB82_0017555).
ITP <=> IMP. ITP + H2O <=> IMP + Diphosphate (R00720, EC 3.6.1.66). Catalysed by XTP/dITP diphosphohydrolase: DMB82_0004210; nucleoside triphosphate diphosphatase: mazG.
ITP <=> IDP. ATP + IDP <=> ADP + ITP (R00722, EC 2.7.4.6). Catalysed by nucleoside-diphosphate kinase: ndk.
Ethanol <=> Acetaldehyde. Ethanol + NADP+ <=> Acetaldehyde + NADPH + H+ (R00746, EC 1.1.1.2). Catalysed by alcohol/geraniol dehydrogenase (NADP+): DMB82_0006340; alcohol dehydrogenase (NADP+): DMB82_0017905.
Ethanol <=> Acetaldehyde. Ethanol + NAD+ <=> Acetaldehyde + NADH + H+ (R00754, EC 1.1.1.1). Catalysed by S-(hydroxymethyl)glutathione dehydrogenase / alcohol dehydrogenase: DMB82_0008625; acetaldehyde dehydrogenase / alcohol dehydrogenase: adhE.
Maltose 6'-phosphate <=> D-Glucose 6-phosphate. H2O + Maltose 6'-phosphate <=> D-Glucose + D-Glucose 6-phosphate (R00838, EC 3.2.1.122). Catalysed by maltose-6'-phosphate glucosidase: DMB82_0006180.
D-Ribose <=> D-Ribose 5-phosphate. ATP + D-Ribose <=> ADP + D-Ribose 5-phosphate (R01051, EC 2.7.1.15). Catalysed by ribokinase: rbsK (DMB82_0020415).
ADP-ribose <=> D-Ribose 5-phosphate. ADP-ribose + H2O <=> AMP + D-Ribose 5-phosphate (R01054, EC 3.6.1.13, 3.6.1.-). Catalysed by ADP-ribose diphosphatase: nudF (DMB82_0001585); ADP compounds hydrolase: nudE (DMB82_0018705).
Butanal <=> Butanoyl-CoA. Butanal + CoA + NAD+ <=> Butanoyl-CoA + NADH + H+ (R01172, EC 1.2.1.10). Catalysed by acetaldehyde dehydrogenase / alcohol dehydrogenase: adhE.
O-Acetyl-L-homoserine <=> L-Homocysteine. O-Acetyl-L-homoserine + Hydrogen sulfide <=> L-Homocysteine + Acetate (R01287, EC 2.5.1.49). Catalysed by O-acetylhomoserine (thiol)-lyase: DMB82_0004165.
2-Oxosuccinamate <=> Oxaloacetate. 2-Oxosuccinamate + H2O <=> Oxaloacetate + Ammonia (R00348, EC 3.5.1.3). Catalysed by omega-amidase: DMB82_0004875.
